One subsystem of IAI1 (PaulineGHG/aucomana), a genome-scale metabolic model of an organism or community that the file does not name: 9 reactions and 15 genes.

1. aspartate-semialdehyde dehydrogenase, NAD(P)-binding
   NADP+ + L-aspartate 4-semialdehyde + phosphate <=> L-aspartyl-4-phosphate + NADPH + H+  (cytosol)
   Genes: (ECIAI1_2396) or (ECIAI1_3579)

2. fused aspartokinase I; homoserine dehydrogenase I
   L-aspartate + ATP => L-aspartyl-4-phosphate + ADP  (cytosol)
   Genes: (ECIAI1_0002) or (ECIAI1_2509) or (ECIAI1_4149) or (ECIAI1_4249)

3. dihydrodipicolinate synthase
   pyruvate + L-aspartate 4-semialdehyde => (2S,4S)-4-hydroxy-2,3,4,5-tetrahydrodipicolinate + H2O + H+  (cytosol)
   Genes: ECIAI1_2529

4. dihydrodipicolinate reductase
   NAD(P)H + (2S,4S)-4-hydroxy-2,3,4,5-tetrahydrodipicolinate + H+ => (S)-2,3,4,5-tetrahydrodipicolinate + NAD(P)+ + H2O  (cytosol)
   Genes: ECIAI1_0032

5. 2,3,4,5-tetrahydropyridine-2-carboxylate N-succinyltransferase
   H2O + succinyl-CoA + (S)-2,3,4,5-tetrahydrodipicolinate => N-succinyl-2-amino-6-ketopimelate + coenzyme A  (cytosol)
   Genes: ECIAI1_0163

6. succinylornithine transaminase, PLP-dependent
   L-glutamate + N-succinyl-2-amino-6-ketopimelate => 2-oxoglutarate + N-succinyl-L,L-2,6-diaminopimelate  (cytosol)
   Genes: (ECIAI1_1809) or (ECIAI1_3498)

7. N-succinyl-diaminopimelate deacylase
   N-succinyl-L,L-2,6-diaminopimelate + H2O => L,L-diaminopimelate + succinate  (cytosol)
   Genes: (ECIAI1_2520) or (ECIAI1_2992)

8. diaminopimelate epimerase
   L,L-diaminopimelate <=> meso-diaminopimelate  (cytosol)
   Genes: ECIAI1_4000

9. diaminopimelate decarboxylase, PLP-binding
   meso-diaminopimelate + H+ => L-lysine + CO2  (cytosol)
   Genes: ECIAI1_2948

Genes: ECIAI1_2396, ECIAI1_3579, ECIAI1_0002, ECIAI1_2509, ECIAI1_4149, ECIAI1_4249, ECIAI1_2948, ECIAI1_4000, ECIAI1_2529, ECIAI1_0032, ECIAI1_2520, ECIAI1_2992, ECIAI1_1809, ECIAI1_3498, ECIAI1_0163

Subsystem: L-lysine biosynthesis I